AGORA2 Helicobacter pylori 52: Glycine, serine, alanine, and threonine metabolism
Organism: Helicobacter pylori 52
14 reactions and 20 genes.
Reactions are grouped by the subsystem they have in other AGORA2 strains.

reaction | equation | compartment | EC | gene rule | PMID
O3-acetyl-L-serine:pyrazole 1-(2-amino-2-carboxyethyl)transferase | O-Acetyl-L-serine + Pyrazole ⇌ Acetate + beta-Pyrazol-1-ylalanine + H+ | cytoplasm | - | WP_000858163.1 | -
aspartate kinase, irreversible | L-aspartate + ATP → 4-Phospho-L-aspartate + ADP | cytoplasm | - | HPKB_RS05905 | -
aspartate-semialdehyde dehydrogenase | L-Aspartate 4-semialdehyde + NADP+ + phosphate ⇌ 4-Phospho-L-aspartate + H+ + NADPH | cytoplasm | 1.2.1.11 | HPKB_RS05685 or WP_000860947.1 or HPKB_RS05685 or WP_000860947.1 | -
choline dehydrogenase | Choline + NAD+ → betaine aldehyde + H+ + NADH | cytoplasm | 1.1.1.-, 1.1.1.1 | HPKB_RS05255 | -
homoserine dehydrogenase (NADH) | L-homoserine + NAD+ ⇌ L-Aspartate 4-semialdehyde + H+ + NADH | cytoplasm | 1.1.1.3 | HPKB_RS02675 or WP_000746728.1 or HPKB_RS02675 or WP_000746728.1 | -
homoserine dehydrogenase (NADPH) | L-homoserine + NADP+ ⇌ L-Aspartate 4-semialdehyde + H+ + NADPH | cytoplasm | 1.1.1.3 | HPKB_RS02675 or WP_000746728.1 or HPKB_RS02675 or WP_000746728.1 | -
homoserine kinase | ATP + L-homoserine → ADP + H+ + O-phosphonato-L-homoserine(2-) | cytoplasm | 2.7.1.39 | HPKB_RS02060 or WP_000261737.1 | -
Threonine Synthase | H2O + O-phosphonato-L-homoserine(2-) → phosphate + L-threonine | cytoplasm | 4.2.3.1 | HPKB_RS00565 or WP_001115540.1 | -
O-carbamoyl-L-serine ammonia-lyase (decarboxylating; pyruvate-forming) | H2O + H+ + O-Carbamoyl-L-serine ⇌ CO2 + 2 Ammonium + Pyruvate | cytoplasm | - | WP_000200366.1 | -
3-Phospho-D-glycerateNAD+ 2-oxidoreductase | 3-Phospho-D-glycerate + NAD+ ⇌ 3-phosphonatooxypyruvate(3-) + H+ + NADH | cytoplasm | 1.1.1.95 | HPKB_RS05015 or WP_000285135.1 or HPKB_RS00555 | -
Phosphoserine Transaminase | 3-phosphonatooxypyruvate(3-) + L-glutamate → 2-Oxoglutarate + O-Phospho-L-serine | cytoplasm | 2.6.1.52 | HPKB_RS03115 | -
Phosphoserine Phosphatase (L-Serine) | H2O + O-Phospho-L-serine → phosphate + L-serine | cytoplasm | 3.1.3.3 | HPKB_RS03525 | -
L-Serine hydro-lyase (adding homocysteine) | Hydrogen sulfide + L-serine → L-cysteine + H2O | cytoplasm | - | HPKB_RS00610 | -
Glycine Hydroxymethyltransferase, Reversible | L-serine + 5,6,7,8-Tetrahydrofolate ⇌ Glycine + H2O + 5,10-Methylenetetrahydrofolate | cytoplasm | 2.1.2.1 | HPKB_RS00980 or WP_000323106.1 | -

Genes: WP_000858163.1, HPKB_RS05685, WP_000860947.1, HPKB_RS05905, HPKB_RS05255, HPKB_RS00610, HPKB_RS00980, WP_000323106.1, HPKB_RS02675, WP_000746728.1, HPKB_RS02060, WP_000261737.1, WP_000200366.1, HPKB_RS05015, WP_000285135.1, HPKB_RS00555, HPKB_RS03115, HPKB_RS03525, HPKB_RS00565, WP_001115540.1